MJR8396C (wtscott31/megasphaera-mjr8396c-gem): putrescine degradation IV
Organism: an organism or community that the file does not name
3 reactions and 2 genes.

1. 3-aminopropanal:NAD+ oxidoreductase, EC 1.2.1.3
   2 H+ + NADH + beta-Alanine ⇌ H2O + NAD + 3-Aminopropanal  (cytosol)
   Genes: KQ958206_1_13 or KQ958207_1_45

2. 4-aminobutanal:NAD+ 1-oxidoreductase, EC 1.2.1.3
   H2O + NAD + 4-Aminobutanal → 2 H+ + NADH + GABA  (cytosol)
   Genes: KQ958206_1_13 or KQ958207_1_45

3. 1-pyrroline dehydrogenase, EC 1.2.1.19
   2 H2O + NAD + 1-Pyrroline → 2 H+ + NADH + GABA  (cytosol)
   Genes: KQ958206_1_13 or KQ958207_1_45

Genes: KQ958206_1_13, KQ958207_1_45